Porphyrin and chlorophyll metabolism in an organism or community that the file does not name
Subsystem of Model Exported from COBRA Toolbox (jzavorskas/GCB_Diatom), a genome-scale metabolic model of an organism or community that the file does not name. It holds 130 reactions and 74 genes.

1. Fe(II):oxygen oxidoreductase, EC 1.16.3.1
   O2 + 4 H+ + 4 Fe2+ <-> 2 H2O + 4 fe3  (vegetative cytoplasm)
   Genes: A3776_RS14585 or A3776_RS21530

2. Bilirubin:NADP+ oxidoreductase, EC 1.3.1.24
   NADP + Bilirubin <-> NADPH + H+ + Biliverdin  (vegetative cytoplasm)
   Genes: A3776_RS14610

3. (3Z)-phycocyanobilin:ferredoxin oxidoreductase, EC 1.3.7.5
   4 H+ + Biliverdin + 4 Reducedferredoxin <-> (3Z)-Phycocyanobilin + 4 Oxidizedferredoxin  (vegetative cytoplasm)
   Genes: A3776_RS21120

4. Bilirubin:oxygen oxidoreductase, EC 1.3.3.5
   O2 + 2 Bilirubin -> 2 H2O + 2 Biliverdin  (vegetative cytoplasm)
   Genes: A3776_RS13790

5. Nicotinate-nucleotide:dimethylbenzimidazole phospho-D-ribosyltransferase, EC 2.4.2.21
   Nicotinate ribonucleotide + Dimethylbenzimidazole <-> H+ + Niacin + alpha-Ribazole 5'-phosphate  (vegetative cytoplasm)
   Genes: A3776_RS00705 or A3776_RS08090

6. alpha-ribazole 5-phosphate phosphatase, EC 3.1.3.73
   H2O + alpha-Ribazole 5'-phosphate -> Phosphate + alpha-Ribazole  (vegetative cytoplasm)
   Genes: A3776_RS12605

7. Adenosylcobalamin 5'-phosphate synthase, EC 2.7.8.26
   alpha-Ribazole + Adenosylcobinamide-GDP -> H+ + GMP + Calomide  (vegetative cytoplasm)
   Genes: A3776_RS09525

8. ATP:cob(I)alamin Co-beta-adenosyltransferase, EC 2.5.1.17
   ATP + Cbl <-> Calomide + Triphosphate  (vegetative cytoplasm)
   Genes: A3776_RS00480 or A3776_RS05775 or A3776_RS11890

9. ATP:cobinamide Cobeta-adenosyltransferase, EC 2.5.1.17
   ATP + Cobinamide <-> Triphosphate + Adenosyl cobinamide  (vegetative cytoplasm)
   Genes: A3776_RS00480 or A3776_RS05775 or A3776_RS11890

10. Adenosyl cobinamide kinase, EC 2.7.1.156
   ATP + Adenosyl cobinamide <-> ADP + H+ + Adenosyl cobinamide phosphate  (vegetative cytoplasm)
   Genes: A3776_RS14130

11. Adenosyl cobinamide phosphate guanyltransferase, EC 2.7.7.62
   GTP + Adenosyl cobinamide phosphate -> PPi + Adenosylcobinamide-GDP  (vegetative cytoplasm)
   Genes: A3776_RS14130

12. Uroporphyrinogen I carboxy-lyase, EC 4.1.1.37
   4 H+ + UroporphyrinogenI -> 4 CO2 + CoproporphyrinogenI  (vegetative cytoplasm)
   Genes: A3776_RS12820

13. precorrin-6A reductase, EC 1.3.1.54
   NADPH + 2 H+ + Cobalt-precorrin 6 <-> NADP + Cobalt-precorrin 6B  (vegetative cytoplasm)
   Genes: A3776_RS16025

14. precorrin-6Y C5,15-methyltransferase (decarboxylating), EC 2.1.1.132
   2 S-Adenosyl-L-methionine + Cobalt-precorrin 6B <-> CO2 + 2 S-Adenosyl-homocysteine + H+ + Cobalt-precorrin 8  (vegetative cytoplasm)
   Genes: A3776_RS00890

15. Precorrin 5 <=> Precorrin 6X, EC 2.1.1.152
   H2O + S-Adenosyl-L-methionine + Precorrin 5 <-> S-Adenosyl-homocysteine + Acetate + 2 H+ + Precorrin 6A  (vegetative cytoplasm)
   Genes: A3776_RS08475

16. Cobalt-precorrin-2 C(20)-methyltransferase, EC 2.1.1.151
   S-Adenosyl-L-methionine + Cobalt-precorrin 2 <-> S-Adenosyl-homocysteine + Cobalt-precorrin 3  (vegetative cytoplasm)
   Genes: A3776_RS16000

17. precorrin-3B C17-methyltransferase, EC 2.1.1.131
   S-Adenosyl-L-methionine + Cobalt-precorrin 3 <-> S-Adenosyl-homocysteine + Cobalt-precorrin 4  (vegetative cytoplasm)
   Genes: A3776_RS15995

18. cobalt-precorrin-4 methyltransferase, EC 2.1.1.133
   S-Adenosyl-L-methionine + Cobalt-precorrin 4 <-> S-Adenosyl-homocysteine + Cobalt-precorrin 5  (vegetative cytoplasm)
   Genes: A3776_RS04225

19. cobalt-precorrin 5A acylhydrolase, EC 3.7.1.12
   H2O + Cobalt-precorrin 5 <-> H+ + Acetaldehyde + Cobalt-precorrin 5B  (vegetative cytoplasm)
   Genes: A3776_RS15995

20. precorrin-6Y:NADP+ oxidoreductase, EC 1.3.1.54
   NADPH + H+ + Precorrin 6A -> NADP + Precorrin 6B  (vegetative cytoplasm)
   Genes: A3776_RS16025

21. S-Adenosyl-L-methionine:1-precorrin-6Y C5,15-methyltransferase (C-12-decarboxylating), EC 2.1.1.132
   2 S-Adenosyl-L-methionine + Precorrin 6B -> CO2 + 2 S-Adenosyl-homocysteine + 2 H+ + Precorrin 8  (vegetative cytoplasm)
   Genes: A3776_RS16010

22. Precorrin 8X 11,12-methylmutase, EC 5.4.1.2, 5.4.99.61
   3 H+ + Precorrin 8 -> Hydrogenobyrinate  (vegetative cytoplasm)
   Genes: A3776_RS04295 or A3776_RS12085 or A3776_RS16005

23. rxn06887, EC 6.3.5.9
   2 H2O + 2 ATP + 2 L-Glutamine + Hydrogenobyrinate -> 2 ADP + 2 Phosphate + 2 L-Glutamate + 2 H+ + Hydrogenobyrinate diamide  (vegetative cytoplasm)
   Genes: A3776_RS12975

24. L-Glutamate:tRNA(Glu) ligase (AMP-forming), EC 6.1.1.17, 6.1.1.24
   ATP + L-Glutamate + tRNA-Glu -> PPi + AMP + H+ + L-Glutamyl-tRNA-Glu  (vegetative cytoplasm)
   Genes: A3776_RS08570

25. L-glutamate-semialdehyde: NADP+ oxidoreductase(L-glutamyl-tRNA(Glu)-forming), EC 1.2.1.70
   NADPH + H+ + L-Glutamyl-tRNA-Glu -> NADP + L-Glutamate1-semialdehyde + tRNA-Glu  (vegetative cytoplasm)
   Genes: A3776_RS07685

26. (S)-4-Amino-5-oxopentanoate 4,5-aminomutase, EC 5.4.3.8
   L-Glutamate1-semialdehyde -> 5-Aminolevulinate  (vegetative cytoplasm)
   Genes: A3776_RS00070

27. 5-aminolevulinate hydro-lyase (adding 5-aminolevulinate and cyclizing; porphobilinogen-forming), EC 4.2.1.24
   2 5-Aminolevulinate -> 2 H2O + H+ + Porphobilinogen  (vegetative cytoplasm)
   Genes: A3776_RS15750 or A3776_RS16040

28. porphobilinogen:(4-[2-carboxyethyl]-3-[carboxymethyl]pyrrol-2-yl)methyltransferase (hydrolysing), EC 2.5.1.61, 4.3.1.8
   H2O + 4 Porphobilinogen -> 4 NH3 + Hydroxymethylbilane  (vegetative cytoplasm)
   Genes: A3776_RS02695

29. Hydroxymethylbilane hydro-lyase(cyclizing), EC 4.2.1.75
   Hydroxymethylbilane -> H2O + UroporphyrinogenIII  (vegetative cytoplasm)
   Genes: A3776_RS06975 or A3776_RS11705

30. Uroporphyrinogen-III carboxy-lyase, EC 4.1.1.37
   4 H+ + UroporphyrinogenIII -> 4 CO2 + CoproporphyrinogenIII  (vegetative cytoplasm)
   Genes: A3776_RS12820

31. Coproporphyrinogen:oxygen oxidoreductase(decarboxylating), EC 1.3.3.3
   O2 + 2 H+ + CoproporphyrinogenIII -> 2 H2O + 2 CO2 + ProtoporphyrinogenIX  (vegetative cytoplasm)
   Genes: A3776_RS10035 or A3776_RS10570

32. protoporphyrinogen oxidase (aerobic), EC 1.3.3.4
   1.5 O2 + ProtoporphyrinogenIX -> 3 H2O + Protoporphyrin  (vegetative cytoplasm)
   Genes: A3776_RS15705

33. protoheme ferro-lyase (protoporphyrin-forming), EC 4.99.1.1
   Protoporphyrin + Fe2+ -> Heme + 2 H+  (vegetative cytoplasm)
   Genes: A3776_RS09410 or A3776_RS07385

34. rxn05120
   H2O + Heme + Farnesyldiphosphate -> PPi + H+ + hemeO  (vegetative cytoplasm)
   Genes: A3776_RS02425

35. rxn05121
   H2O + 2 NAD + hemeO -> 2 NADH + 2 H+ + hemeA  (vegetative cytoplasm)
   Genes: unknown gene

36. Magnesium-protoporphyrin IX chelatase, EC 6.6.1.1
   H2O + ATP + Mg + Protoporphyrin <-> ADP + Phosphate + 3 H+ + Mg-protoporphyrin IX  (vegetative cytoplasm)
   Genes: (A3776_RS01120 or A3776_RS20590) and (A3776_RS07355 or A3776_RS12495) and A3776_RS13625

37. S-adenosyl-L-methionine:magnesium-protoporphyrin-IX O-methyltransferase, EC 2.1.1.11
   S-Adenosyl-L-methionine + H+ + Mg-protoporphyrin IX -> S-Adenosyl-homocysteine + Mg-Protoporphyrin IX 13-monomethyl ester  (vegetative cytoplasm)
   Genes: A3776_RS13780

38. magnesium-protoporphyrin-IX 13-monomethyl ester,NADPH:oxygen oxidoreductase (hydroxylating), EC 1.14.13.81
   NADPH + O2 + H+ + Mg-Protoporphyrin IX 13-monomethyl ester -> H2O + NADP + 13(1)-Hydroxy-Mg-protoporphyrin IX 13-monomethyl ester  (vegetative cytoplasm)
   Genes: A3776_RS06150 or A3776_RS10030 or A3776_RS17900

39. magnesium-protoporphyrin-IX 13-monomethyl ester,NADPH:oxygen oxidoreductase (hydroxylating), EC 1.14.13.81
   NADPH + O2 + 13(1)-Hydroxy-Mg-protoporphyrin IX 13-monomethyl ester -> 2 H2O + NADP + 13(1)-Oxo-Mg-protoporphyrin IX 13-monomethyl ester  (vegetative cytoplasm)
   Genes: A3776_RS06150 or A3776_RS10030 or A3776_RS17900

40. magnesium-protoporphyrin-IX 13-monomethyl ester,NADPH:oxygen oxidoreductase (hydroxylating), EC 1.14.13.81
   NADPH + O2 + H+ + 13(1)-Oxo-Mg-protoporphyrin IX 13-monomethyl ester -> 2 H2O + NADP + Divinylprotochlorophyllide  (vegetative cytoplasm)
   Genes: A3776_RS06150 or A3776_RS10030 or A3776_RS17900

41. chlorophyllide-a:NADP+ oxidoreductase, EC 1.3.1.75
   NADPH + H+ + Divinylprotochlorophyllide <-> NADP + Protochlorophyllide  (vegetative cytoplasm)
   Genes: A3776_RS22505 or A3776_RS15030

42. Chlorophyllide-a:NADP+ 7,8-oxidoreductase, EC 1.3.1.33
   NADPH + H+ + Protochlorophyllide -> NADP + Chlorophyllide  (vegetative cytoplasm)
   Genes: A3776_RS17575

43. chlorophyllide-a:phytyl-diphosphate phytyltransferase, EC 2.5.1.62
   H+ + Chlorophyllide + Phytyl diphosphate -> PPi + Chlorophyll a  (vegetative cytoplasm)
   Genes: A3776_RS05125

44. ATP-dependent ferredoxin:protochlorophyllide-a 7,8-oxidoreductase, EC 1.18.-.-, 1.3.7.7
   2 H2O + 2 ATP + Protochlorophyllide + 2 Reducedferredoxin -> 2 ADP + 2 Phosphate + Chlorophyllide + 2 Oxidizedferredoxin  (vegetative cytoplasm)
   Genes: A3776_RS03585 and A3776_RS03595 and A3776_RS21270

45. magnesium-protoporphyrin-IX 13-monomethyl ester,NADPH:oxygen (anaerobic), EC 1.14.13.81
   NADPH + O2 + 13(1)-Hydroxy-Mg-protoporphyrin IX 13-monomethyl ester -> 2 H2O + NADP + 13(1)-Oxo-Mg-protoporphyrin IX 13-monomethyl ester  (vegetative cytoplasm)
   Genes: A3776_RS06150 or A3776_RS10030 or A3776_RS17900

46. coproporphyrinogen-III:S-adenosyl-L-methionine oxidoreductase(decarboxylating), EC 1.3.98.3, 1.3.99.22
   2 S-Adenosyl-L-methionine + CoproporphyrinogenIII -> 2 CO2 + 2 L-Methionine + ProtoporphyrinogenIX + 2 5'-Deoxyadenosine  (vegetative cytoplasm)
   Genes: A3776_RS06160 or A3776_RS10045

47. S-adenosyl-L-methionine:uroporphyrinogen-III C-methyltransferase, EC 2.1.1.107
   S-Adenosyl-L-methionine + UroporphyrinogenIII -> S-Adenosyl-homocysteine + H+ + Precorrin 1  (vegetative cytoplasm)
   Genes: A3776_RS11705 or A3776_RS20115

48. S-adenosyl-L-methionine:precorrin-1 C-methyltransferase, EC 2.1.1.107
   S-Adenosyl-L-methionine + Precorrin 1 -> S-Adenosyl-homocysteine + Precorrin 2  (vegetative cytoplasm)
   Genes: A3776_RS11705 or A3776_RS20115

49. S-Adenosyl-L-methionine:precorrin-4 C20-methyltransferase, EC 2.1.1.130
   S-Adenosyl-L-methionine + Precorrin 2 -> S-Adenosyl-homocysteine + H+ + Precorrin 3A  (vegetative cytoplasm)
   Genes: A3776_RS16000

50. precorrin-3A,NADH:oxygen oxidoreductase (20-hydroxylating), EC 1.14.13.83
   NADH + O2 + 2 H+ + Precorrin 3A <-> H2O + NAD + Precorrin 3B  (vegetative cytoplasm)
   Genes: A3776_RS11455

51. S-Adenosyl-L-methionine:precorrin-3B C17-methyltransferase, EC 2.1.1.131
   S-Adenosyl-L-methionine + Precorrin 3B -> S-Adenosyl-homocysteine + 2 H+ + Precorrin 4  (vegetative cytoplasm)
   Genes: A3776_RS15995

52. S-adenosyl-L-methionine:precorrin-4 C11 methyltransferase, EC 2.1.1.133
   S-Adenosyl-L-methionine + Precorrin 4 -> S-Adenosyl-homocysteine + H+ + Precorrin 5  (vegetative cytoplasm)
   Genes: A3776_RS04225

53. sirohydrochlorin cobalt-lyase, EC 4.99.1.3
   Co2+ + Precorrin 2 <-> 4 H+ + Cobalt-precorrin 2  (vegetative cytoplasm)
   Genes: A3776_RS20120

54. R09598, EC 6.3.5.11
   H2O + ATP + L-Glutamine + 2 H+ + Cobyrinate <-> ADP + Phosphate + L-Glutamate + Cobyrinate c-monamide  (vegetative cytoplasm)
   Genes: A3776_RS12975

55. R09599, EC 6.3.5.11
   H2O + ATP + L-Glutamine + Cobyrinate c-monamide <-> ADP + Phosphate + L-Glutamate + 4 H+ + Cob(II)yrinate diamide  (vegetative cytoplasm)
   Genes: A3776_RS12975

56. hydrogenobyrinic-acid-a,c-diamide:cobalt cobalt-ligase (ADP-forming), EC 6.6.1.2
   H2O + ATP + Co2+ + Hydrogenobyrinate diamide <-> ADP + Phosphate + 5 H+ + Cob(II)yrinate diamide  (vegetative cytoplasm)
   Genes: A3776_RS22780 or A3776_RS23475

57. cob(II)yrinic acid-a,c-diamide:FMN oxidoreductase, EC 1.16.8.1
   FMNH2 + 2 Cob(II)yrinate diamide <-> FMN + 2 H+ + 2 Cob(I)yrinate diamide  (vegetative cytoplasm)
   Genes: A3776_RS16420

58. ATP:cob(I)yrinic acid-a,c-diamide Cobeta-adenosyltransferase, EC 2.5.1.17
   ATP + Cob(I)yrinate diamide -> Triphosphate + Adenosyl cobyrinate diamide  (vegetative cytoplasm)
   Genes: A3776_RS00480 or A3776_RS05775 or A3776_RS11890

59. adenosylcobyric acid synthase (glutamine-hydrolysing), EC 6.3.5.10
   4 H2O + 4 ATP + 4 L-Glutamine + Adenosyl cobyrinate diamide -> 4 ADP + 4 Phosphate + 4 L-Glutamate + 4 H+ + Adenosylcobyric acid  (vegetative cytoplasm)
   Genes: A3776_RS00540

60. adenosylcobyric acid:(R)-1-aminopropan-2-yl phosphate ligase, EC 6.3.1.10
   ATP + (R)-1-Aminopropan-2-yl phosphate + Adenosylcobyric acid -> ADP + Phosphate + H+ + Adenosyl cobinamide phosphate  (vegetative cytoplasm)
   Genes: A3776_RS01475

61. adenosylcobyric acid:(R)-1-aminopropan-2-ol ligase (ADP-forming), EC 6.3.1.10
   ATP + 1-Aminopropan-2-ol + Adenosylcobyric acid -> ADP + Phosphate + H+ + Adenosyl cobinamide  (vegetative cytoplasm)
   Genes: A3776_RS01475

62. precorrin-8X methylmutase, EC 5.4.1.2, 5.4.99.60
   Cobalt-precorrin 8 <-> H+ + Cobyrinate  (vegetative cytoplasm)
   Genes: A3776_RS04295 or A3776_RS12085

63. chlorophyllide-a:NADP+ oxidoreductase, EC 1.3.1.75
   NADPH + H+ + Divinyl chlorophyllide a -> NADP + Chlorophyllide  (vegetative cytoplasm)
   Genes: A3776_RS22505

64. rxn04386
   ATP + L-Threonine -> ADP + H+ + L-Threonine phosphate  (vegetative cytoplasm)
   Genes: A3776_RS08580 or A3776_RS08585 or A3776_RS09985 or A3776_RS10400 or A3776_RS11050 or A3776_RS11130 or A3776_RS11950 or A3776_RS14810

65. L-threonine-O-3-phosphate carboxy-lyase, EC 4.1.1.81
   H+ + L-Threonine phosphate -> CO2 + (R)-1-Aminopropan-2-yl phosphate  (vegetative cytoplasm)
   Genes: A3776_RS08245

66. Fe(II):oxygen oxidoreductase, EC 1.16.3.1
   4 H+ + O2 + 4 Fe2+ <-> 2 H2O + 4 fe3  (heterocyst cytoplasm)
   Genes: A3776_RS14585 or A3776_RS21530

67. Bilirubin:NADP+ oxidoreductase, EC 1.3.1.24
   NADP + Bilirubin <-> H+ + NADPH + Biliverdin  (heterocyst cytoplasm)
   Genes: A3776_RS14610

68. (3Z)-phycocyanobilin:ferredoxin oxidoreductase, EC 1.3.7.5
   4 H+ + 4 Reducedferredoxin + Biliverdin <-> 4 Oxidizedferredoxin + (3Z)-Phycocyanobilin  (heterocyst cytoplasm)
   Genes: A3776_RS21120

69. Bilirubin:oxygen oxidoreductase, EC 1.3.3.5
   O2 + 2 Bilirubin -> 2 H2O + 2 Biliverdin  (heterocyst cytoplasm)
   Genes: A3776_RS13790

70. Nicotinate-nucleotide:dimethylbenzimidazole phospho-D-ribosyltransferase, EC 2.4.2.21
   Dimethylbenzimidazole + Nicotinate ribonucleotide <-> H+ + Niacin + alpha-Ribazole 5'-phosphate  (heterocyst cytoplasm)
   Genes: A3776_RS00705 or A3776_RS08090

71. alpha-ribazole 5-phosphate phosphatase, EC 3.1.3.73
   H2O + alpha-Ribazole 5'-phosphate -> Phosphate + alpha-Ribazole  (heterocyst cytoplasm)
   Genes: A3776_RS12605

72. Adenosylcobalamin 5'-phosphate synthase, EC 2.7.8.26
   alpha-Ribazole + Adenosylcobinamide-GDP -> H+ + GMP + Calomide  (heterocyst cytoplasm)
   Genes: A3776_RS09525

73. ATP:cob(I)alamin Co-beta-adenosyltransferase, EC 2.5.1.17
   ATP + Cbl <-> Triphosphate + Calomide  (heterocyst cytoplasm)
   Genes: A3776_RS00480 or A3776_RS05775 or A3776_RS11890

74. ATP:cobinamide Cobeta-adenosyltransferase, EC 2.5.1.17
   ATP + Cobinamide <-> Triphosphate + Adenosyl cobinamide  (heterocyst cytoplasm)
   Genes: A3776_RS00480 or A3776_RS05775 or A3776_RS11890

75. Adenosyl cobinamide kinase, EC 2.7.1.156
   ATP + Adenosyl cobinamide <-> ADP + H+ + Adenosyl cobinamide phosphate  (heterocyst cytoplasm)
   Genes: A3776_RS14130

76. Adenosyl cobinamide phosphate guanyltransferase, EC 2.7.7.62
   GTP + Adenosyl cobinamide phosphate -> PPi + Adenosylcobinamide-GDP  (heterocyst cytoplasm)
   Genes: A3776_RS14130

77. Uroporphyrinogen I carboxy-lyase, EC 4.1.1.37
   4 H+ + UroporphyrinogenI -> 4 CO2 + CoproporphyrinogenI  (heterocyst cytoplasm)
   Genes: A3776_RS12820

78. precorrin-6A reductase, EC 1.3.1.54
   2 H+ + NADPH + Cobalt-precorrin 6 <-> NADP + Cobalt-precorrin 6B  (heterocyst cytoplasm)
   Genes: A3776_RS16025

79. precorrin-6Y C5,15-methyltransferase (decarboxylating), EC 2.1.1.132
   2 S-Adenosyl-L-methionine + Cobalt-precorrin 6B <-> H+ + CO2 + 2 S-Adenosyl-homocysteine + Cobalt-precorrin 8  (heterocyst cytoplasm)
   Genes: A3776_RS00890

80. Precorrin 5 <=> Precorrin 6X, EC 2.1.1.152
   H2O + S-Adenosyl-L-methionine + Precorrin 5 <-> 2 H+ + S-Adenosyl-homocysteine + Acetate + Precorrin 6A  (heterocyst cytoplasm)
   Genes: A3776_RS08475

81. Cobalt-precorrin-2 C(20)-methyltransferase, EC 2.1.1.151
   S-Adenosyl-L-methionine + Cobalt-precorrin 2 <-> S-Adenosyl-homocysteine + Cobalt-precorrin 3  (heterocyst cytoplasm)
   Genes: A3776_RS16000

82. precorrin-3B C17-methyltransferase, EC 2.1.1.131
   S-Adenosyl-L-methionine + Cobalt-precorrin 3 <-> S-Adenosyl-homocysteine + Cobalt-precorrin 4  (heterocyst cytoplasm)
   Genes: A3776_RS15995

83. cobalt-precorrin-4 methyltransferase, EC 2.1.1.133
   S-Adenosyl-L-methionine + Cobalt-precorrin 4 <-> S-Adenosyl-homocysteine + Cobalt-precorrin 5  (heterocyst cytoplasm)
   Genes: A3776_RS04225

84. cobalt-precorrin 5A acylhydrolase, EC 3.7.1.12
   H2O + Cobalt-precorrin 5 <-> H+ + Acetaldehyde + Cobalt-precorrin 5B  (heterocyst cytoplasm)
   Genes: A3776_RS15995

85. precorrin-6Y:NADP+ oxidoreductase, EC 1.3.1.54
   H+ + NADPH + Precorrin 6A -> NADP + Precorrin 6B  (heterocyst cytoplasm)
   Genes: A3776_RS16025

86. S-Adenosyl-L-methionine:1-precorrin-6Y C5,15-methyltransferase (C-12-decarboxylating), EC 2.1.1.132
   2 S-Adenosyl-L-methionine + Precorrin 6B -> 2 H+ + CO2 + 2 S-Adenosyl-homocysteine + Precorrin 8  (heterocyst cytoplasm)
   Genes: A3776_RS16010

87. Precorrin 8X 11,12-methylmutase, EC 5.4.1.2, 5.4.99.61
   3 H+ + Precorrin 8 -> Hydrogenobyrinate  (heterocyst cytoplasm)
   Genes: A3776_RS04295 or A3776_RS12085 or A3776_RS16005

88. rxn06887, EC 6.3.5.9
   2 H2O + 2 ATP + 2 L-Glutamine + Hydrogenobyrinate -> 2 ADP + 2 Phosphate + 2 H+ + 2 L-Glutamate + Hydrogenobyrinate diamide  (heterocyst cytoplasm)
   Genes: A3776_RS12975

89. L-Glutamate:tRNA(Glu) ligase (AMP-forming), EC 6.1.1.17, 6.1.1.24
   ATP + L-Glutamate + tRNA-Glu -> H+ + PPi + AMP + L-Glutamyl-tRNA-Glu  (heterocyst cytoplasm)
   Genes: A3776_RS08570

90. L-glutamate-semialdehyde: NADP+ oxidoreductase(L-glutamyl-tRNA(Glu)-forming), EC 1.2.1.70
   H+ + NADPH + L-Glutamyl-tRNA-Glu -> NADP + L-Glutamate1-semialdehyde + tRNA-Glu  (heterocyst cytoplasm)
   Genes: A3776_RS07685

91. (S)-4-Amino-5-oxopentanoate 4,5-aminomutase, EC 5.4.3.8
   L-Glutamate1-semialdehyde -> 5-Aminolevulinate  (heterocyst cytoplasm)
   Genes: A3776_RS00070

92. 5-aminolevulinate hydro-lyase (adding 5-aminolevulinate and cyclizing; porphobilinogen-forming), EC 4.2.1.24
   2 5-Aminolevulinate -> 2 H2O + H+ + Porphobilinogen  (heterocyst cytoplasm)
   Genes: A3776_RS15750 or A3776_RS16040

93. porphobilinogen:(4-[2-carboxyethyl]-3-[carboxymethyl]pyrrol-2-yl)methyltransferase (hydrolysing), EC 2.5.1.61, 4.3.1.8
   H2O + 4 Porphobilinogen -> 4 NH3 + Hydroxymethylbilane  (heterocyst cytoplasm)
   Genes: A3776_RS02695

94. Hydroxymethylbilane hydro-lyase(cyclizing), EC 4.2.1.75
   Hydroxymethylbilane -> H2O + UroporphyrinogenIII  (heterocyst cytoplasm)
   Genes: A3776_RS06975 or A3776_RS11705

95. Uroporphyrinogen-III carboxy-lyase, EC 4.1.1.37
   4 H+ + UroporphyrinogenIII -> 4 CO2 + CoproporphyrinogenIII  (heterocyst cytoplasm)
   Genes: A3776_RS12820

96. Coproporphyrinogen:oxygen oxidoreductase(decarboxylating), EC 1.3.3.3
   2 H+ + O2 + CoproporphyrinogenIII -> 2 H2O + 2 CO2 + ProtoporphyrinogenIX  (heterocyst cytoplasm)
   Genes: A3776_RS10035 or A3776_RS10570

97. protoporphyrinogen oxidase (aerobic), EC 1.3.3.4
   1.5 O2 + ProtoporphyrinogenIX -> 3 H2O + Protoporphyrin  (heterocyst cytoplasm)
   Genes: A3776_RS15705

98. protoheme ferro-lyase (protoporphyrin-forming), EC 4.99.1.1
   Fe2+ + Protoporphyrin -> 2 H+ + Heme  (heterocyst cytoplasm)
   Genes: A3776_RS09410 or A3776_RS07385

99. rxn05120
   H2O + Heme + Farnesyldiphosphate -> H+ + PPi + hemeO  (heterocyst cytoplasm)
   Genes: A3776_RS02425

100. rxn05121
   H2O + 2 NAD + hemeO -> 2 H+ + 2 NADH + hemeA  (heterocyst cytoplasm)
   Genes: unknown gene

101. Magnesium-protoporphyrin IX chelatase, EC 6.6.1.1
   H2O + ATP + Protoporphyrin + Mg <-> ADP + Phosphate + 3 H+ + Mg-protoporphyrin IX  (heterocyst cytoplasm)
   Genes: (A3776_RS01120 or A3776_RS20590) and (A3776_RS07355 or A3776_RS12495) and A3776_RS13625

102. S-adenosyl-L-methionine:magnesium-protoporphyrin-IX O-methyltransferase, EC 2.1.1.11
   H+ + S-Adenosyl-L-methionine + Mg-protoporphyrin IX -> S-Adenosyl-homocysteine + Mg-Protoporphyrin IX 13-monomethyl ester  (heterocyst cytoplasm)
   Genes: A3776_RS13780

103. magnesium-protoporphyrin-IX 13-monomethyl ester,NADPH:oxygen oxidoreductase (hydroxylating), EC 1.14.13.81
   H+ + O2 + NADPH + Mg-Protoporphyrin IX 13-monomethyl ester -> H2O + NADP + 13(1)-Hydroxy-Mg-protoporphyrin IX 13-monomethyl ester  (heterocyst cytoplasm)
   Genes: A3776_RS06150 or A3776_RS10030 or A3776_RS17900

104. magnesium-protoporphyrin-IX 13-monomethyl ester,NADPH:oxygen oxidoreductase (hydroxylating), EC 1.14.13.81
   O2 + NADPH + 13(1)-Hydroxy-Mg-protoporphyrin IX 13-monomethyl ester -> 2 H2O + NADP + 13(1)-Oxo-Mg-protoporphyrin IX 13-monomethyl ester  (heterocyst cytoplasm)
   Genes: A3776_RS06150 or A3776_RS10030 or A3776_RS17900

105. magnesium-protoporphyrin-IX 13-monomethyl ester,NADPH:oxygen oxidoreductase (hydroxylating), EC 1.14.13.81
   H+ + O2 + NADPH + 13(1)-Oxo-Mg-protoporphyrin IX 13-monomethyl ester -> 2 H2O + NADP + Divinylprotochlorophyllide  (heterocyst cytoplasm)
   Genes: A3776_RS06150 or A3776_RS10030 or A3776_RS17900

106. chlorophyllide-a:NADP+ oxidoreductase, EC 1.3.1.75
   H+ + NADPH + Divinylprotochlorophyllide <-> NADP + Protochlorophyllide  (heterocyst cytoplasm)
   Genes: A3776_RS22505 or A3776_RS15030

107. Chlorophyllide-a:NADP+ 7,8-oxidoreductase, EC 1.3.1.33
   H+ + NADPH + Protochlorophyllide -> NADP + Chlorophyllide  (heterocyst cytoplasm)
   Genes: A3776_RS17575

108. chlorophyllide-a:phytyl-diphosphate phytyltransferase, EC 2.5.1.62
   H+ + Phytyl diphosphate + Chlorophyllide -> PPi + Chlorophyll a  (heterocyst cytoplasm)
   Genes: A3776_RS05125

109. ATP-dependent ferredoxin:protochlorophyllide-a 7,8-oxidoreductase, EC 1.18.-.-, 1.3.7.7
   2 H2O + 2 ATP + 2 Reducedferredoxin + Protochlorophyllide -> 2 ADP + 2 Phosphate + 2 Oxidizedferredoxin + Chlorophyllide  (heterocyst cytoplasm)
   Genes: A3776_RS03585 and A3776_RS03595 and A3776_RS21270

110. magnesium-protoporphyrin-IX 13-monomethyl ester,NADPH:oxygen (anaerobic), EC 1.14.13.81
   O2 + NADPH + 13(1)-Hydroxy-Mg-protoporphyrin IX 13-monomethyl ester -> 2 H2O + NADP + 13(1)-Oxo-Mg-protoporphyrin IX 13-monomethyl ester  (heterocyst cytoplasm)
   Genes: A3776_RS06150 or A3776_RS10030 or A3776_RS17900

111. coproporphyrinogen-III:S-adenosyl-L-methionine oxidoreductase(decarboxylating), EC 1.3.98.3, 1.3.99.22
   2 S-Adenosyl-L-methionine + CoproporphyrinogenIII -> 2 CO2 + 2 L-Methionine + ProtoporphyrinogenIX + 2 5'-Deoxyadenosine  (heterocyst cytoplasm)
   Genes: A3776_RS06160 or A3776_RS10045

112. S-adenosyl-L-methionine:uroporphyrinogen-III C-methyltransferase, EC 2.1.1.107
   S-Adenosyl-L-methionine + UroporphyrinogenIII -> H+ + S-Adenosyl-homocysteine + Precorrin 1  (heterocyst cytoplasm)
   Genes: A3776_RS11705 or A3776_RS20115

113. S-adenosyl-L-methionine:precorrin-1 C-methyltransferase, EC 2.1.1.107
   S-Adenosyl-L-methionine + Precorrin 1 -> S-Adenosyl-homocysteine + Precorrin 2  (heterocyst cytoplasm)
   Genes: A3776_RS11705 or A3776_RS20115

114. S-Adenosyl-L-methionine:precorrin-4 C20-methyltransferase, EC 2.1.1.130
   S-Adenosyl-L-methionine + Precorrin 2 -> H+ + S-Adenosyl-homocysteine + Precorrin 3A  (heterocyst cytoplasm)
   Genes: A3776_RS16000

115. precorrin-3A,NADH:oxygen oxidoreductase (20-hydroxylating), EC 1.14.13.83
   2 H+ + O2 + NADH + Precorrin 3A <-> H2O + NAD + Precorrin 3B  (heterocyst cytoplasm)
   Genes: A3776_RS11455

116. S-Adenosyl-L-methionine:precorrin-3B C17-methyltransferase, EC 2.1.1.131
   S-Adenosyl-L-methionine + Precorrin 3B -> 2 H+ + S-Adenosyl-homocysteine + Precorrin 4  (heterocyst cytoplasm)
   Genes: A3776_RS15995

117. S-adenosyl-L-methionine:precorrin-4 C11 methyltransferase, EC 2.1.1.133
   S-Adenosyl-L-methionine + Precorrin 4 -> H+ + S-Adenosyl-homocysteine + Precorrin 5  (heterocyst cytoplasm)
   Genes: A3776_RS04225

118. sirohydrochlorin cobalt-lyase, EC 4.99.1.3
   Precorrin 2 + Co2+ <-> 4 H+ + Cobalt-precorrin 2  (heterocyst cytoplasm)
   Genes: A3776_RS20120

119. R09598, EC 6.3.5.11
   H2O + ATP + 2 H+ + L-Glutamine + Cobyrinate <-> ADP + Phosphate + L-Glutamate + Cobyrinate c-monamide  (heterocyst cytoplasm)
   Genes: A3776_RS12975

120. R09599, EC 6.3.5.11
   H2O + ATP + L-Glutamine + Cobyrinate c-monamide <-> ADP + Phosphate + 4 H+ + L-Glutamate + Cob(II)yrinate diamide  (heterocyst cytoplasm)
   Genes: A3776_RS12975

121. hydrogenobyrinic-acid-a,c-diamide:cobalt cobalt-ligase (ADP-forming), EC 6.6.1.2
   H2O + ATP + Co2+ + Hydrogenobyrinate diamide <-> ADP + Phosphate + 5 H+ + Cob(II)yrinate diamide  (heterocyst cytoplasm)
   Genes: A3776_RS22780 or A3776_RS23475

122. cob(II)yrinic acid-a,c-diamide:FMN oxidoreductase, EC 1.16.8.1
   FMNH2 + 2 Cob(II)yrinate diamide <-> 2 H+ + FMN + 2 Cob(I)yrinate diamide  (heterocyst cytoplasm)
   Genes: A3776_RS16420

123. ATP:cob(I)yrinic acid-a,c-diamide Cobeta-adenosyltransferase, EC 2.5.1.17
   ATP + Cob(I)yrinate diamide -> Triphosphate + Adenosyl cobyrinate diamide  (heterocyst cytoplasm)
   Genes: A3776_RS00480 or A3776_RS05775 or A3776_RS11890

124. adenosylcobyric acid synthase (glutamine-hydrolysing), EC 6.3.5.10
   4 H2O + 4 ATP + 4 L-Glutamine + Adenosyl cobyrinate diamide -> 4 ADP + 4 Phosphate + 4 H+ + 4 L-Glutamate + Adenosylcobyric acid  (heterocyst cytoplasm)
   Genes: A3776_RS00540

125. adenosylcobyric acid:(R)-1-aminopropan-2-yl phosphate ligase, EC 6.3.1.10
   ATP + Adenosylcobyric acid + (R)-1-Aminopropan-2-yl phosphate -> ADP + Phosphate + H+ + Adenosyl cobinamide phosphate  (heterocyst cytoplasm)
   Genes: A3776_RS01475

126. adenosylcobyric acid:(R)-1-aminopropan-2-ol ligase (ADP-forming), EC 6.3.1.10
   ATP + Adenosylcobyric acid + 1-Aminopropan-2-ol -> ADP + Phosphate + H+ + Adenosyl cobinamide  (heterocyst cytoplasm)
   Genes: A3776_RS01475

127. precorrin-8X methylmutase, EC 5.4.1.2, 5.4.99.60
   Cobalt-precorrin 8 <-> H+ + Cobyrinate  (heterocyst cytoplasm)
   Genes: A3776_RS04295 or A3776_RS12085

128. chlorophyllide-a:NADP+ oxidoreductase, EC 1.3.1.75
   H+ + NADPH + Divinyl chlorophyllide a -> NADP + Chlorophyllide  (heterocyst cytoplasm)
   Genes: A3776_RS22505

129. rxn04386
   ATP + L-Threonine -> ADP + H+ + L-Threonine phosphate  (heterocyst cytoplasm)
   Genes: A3776_RS08580 or A3776_RS08585 or A3776_RS09985 or A3776_RS10400 or A3776_RS11050 or A3776_RS11130 or A3776_RS11950 or A3776_RS14810

130. L-threonine-O-3-phosphate carboxy-lyase, EC 4.1.1.81
   H+ + L-Threonine phosphate -> CO2 + (R)-1-Aminopropan-2-yl phosphate  (heterocyst cytoplasm)
   Genes: A3776_RS08245

Genes: A3776_RS15750, A3776_RS16040, A3776_RS14585, A3776_RS21530, A3776_RS02695, A3776_RS09410, A3776_RS07385, A3776_RS00070, A3776_RS14610, A3776_RS13790, A3776_RS06975, A3776_RS11705, A3776_RS12820, A3776_RS10035, A3776_RS10570, A3776_RS17575, A3776_RS01120, A3776_RS20590, A3776_RS07355, A3776_RS12495, A3776_RS13625, A3776_RS16000, A3776_RS00705, A3776_RS08090, A3776_RS13780, A3776_RS12605, A3776_RS16010, A3776_RS16025, A3776_RS04295, A3776_RS12085, A3776_RS16005, A3776_RS15995, A3776_RS04225, A3776_RS11455, A3776_RS08475, A3776_RS00480, A3776_RS05775, A3776_RS11890, A3776_RS14130, A3776_RS09525, A3776_RS00540, A3776_RS22780, A3776_RS23475, A3776_RS20120, A3776_RS00890, A3776_RS06150, A3776_RS10030, A3776_RS17900, A3776_RS22505, A3776_RS03585, A3776_RS03595, A3776_RS21270, A3776_RS05125, A3776_RS01475, A3776_RS08245, A3776_RS06160, A3776_RS10045, A3776_RS15030, A3776_RS20115, A3776_RS07685, A3776_RS12975, A3776_RS08570, A3776_RS21120, A3776_RS15705, A3776_RS16420, A3776_RS08580, A3776_RS08585, A3776_RS09985, A3776_RS10400, A3776_RS11050, A3776_RS11130, A3776_RS11950, A3776_RS14810, A3776_RS02425